One subsystem of KEGG-2 (Salb-GEM), a genome-scale metabolic model of Streptomyces albus J1074: 36 reactions and 50 genes.

1. Acetate:CoA ligase (AMP-forming), EC 6.2.1.1
   ATP + CoA + Acetate ⇌ Diphosphate + AMP + Acetyl-CoA  (system)
   Genes: WP_015507662.1 or WP_041826607.1 or WP_086014546.1 or WP_003951701.1
   Note: Included by getKEGGModelFromOrganism (using HMMs)

2. acetyl-CoA:phosphate acetyltransferase, EC 2.3.1.8
   Orthophosphate + Acetyl-CoA ⇌ CoA + Acetyl phosphate  (system)
   Genes: WP_003950938.1
   Note: Included by getKEGGModelFromOrganism (using HMMs)

3. ATP:acetate phosphotransferase, EC 2.7.2.1, 2.7.2.15
   ATP + Acetate ⇌ ADP + Acetyl phosphate  (system)
   Genes: WP_003950937.1
   Note: Included by getKEGGModelFromOrganism (using HMMs)

4. L-malyl-CoA glyoxylate-lyase (acetyl-CoA-forming), EC 4.1.3.24
   L-Malyl-CoA ⇌ Acetyl-CoA + Glyoxylate  (system)
   Genes: WP_003951894.1
   Note: Included by getKEGGModelFromOrganism (using HMMs)

5. pyruvate:ferredoxin 2-oxidoreductase (CoA-acetylating), EC 1.2.7.1, 1.2.7.11
   CO2 + Acetyl-CoA + 2 H+ + 2 Reduced ferredoxin ⇌ CoA + Pyruvate + 2 Oxidized ferredoxin  (system)
   Genes: WP_003948694.1 or WP_003948695.1
   Note: Included by getKEGGModelFromOrganism (using HMMs)

6. coenzyme B,coenzyme M,ferredoxin:formate oxidoreductase, EC 1.8.98.6
   2 CO2 + 2 H+ + 2 Reduced ferredoxin + Coenzyme M + Coenzyme B ⇌ 2 Formate + 2 Oxidized ferredoxin + Coenzyme M 7-mercaptoheptanoylthreonine-phosphate heterodisulfide  (system)
   Genes: WP_015508050.1 or WP_003952141.1 or WP_003952226.1
   Note: Included by getKEGGModelFromOrganism (using HMMs)

7. formate:NADP+ oxidoreductase, EC 1.17.1.10
   NADP+ + Formate ⇌ NADPH + CO2 + H+  (system)
   Genes: WP_003948731.1
   Note: Included by getKEGGModelFromOrganism (using HMMs)

8. formate:NAD+ oxidoreductase, EC 1.17.1.9
   NAD+ + Formate ⇌ NADH + CO2 + H+  (system)
   Genes: WP_003947913.1 or WP_015508050.1 or WP_003952230.1 or WP_003952141.1 or WP_003952226.1 or WP_003948732.1
   Note: Included by getKEGGModelFromOrganism (using HMMs)

9. Formaldehyde:NAD+ oxidoreductase, EC 1.2.1.46
   H2O + NAD+ + Formaldehyde ⇌ NADH + Formate + H+  (system)
   Genes: WP_003946883.1 or WP_003951429.1 or WP_015507379.1
   Note: Included by getKEGGModelFromOrganism (using HMMs)

10. formate:coenzyme-F420 oxidoreductase, EC 1.17.98.3
   Formate + Coenzyme F420 ⇌ CO2 + Reduced coenzyme F420  (system)
   Genes: WP_015508050.1 or WP_003952141.1 or WP_003952226.1
   Note: Included by getKEGGModelFromOrganism (using HMMs)

11. 5,10-Methylenetetrahydromethanopterin:coenzyme-F420 oxidoreductase, EC 1.5.98.2
   Reduced coenzyme F420 + 5,10-Methylenetetrahydromethanopterin ⇌ Coenzyme F420 + 5-Methyl-5,6,7,8-tetrahydromethanopterin  (system)
   Genes: WP_010640940.1 or WP_003947228.1
   Note: Included by getKEGGModelFromOrganism (using HMMs)

12. L-glutamate:coenzyme F420-1 ligase (GDP-forming), EC 6.3.2.34
   L-Glutamate + GTP + Coenzyme F420-1 ⇌ Orthophosphate + GDP + Coenzyme F420  (system)
   Genes: WP_015507219.1
   Note: Included by getKEGGModelFromOrganism (using HMMs)

13. Coenzyme B:coenzyme M:methanophenazine oxidoreductase, EC 1.8.98.1
   Coenzyme M 7-mercaptoheptanoylthreonine-phosphate heterodisulfide + Dihydromethanophenazine ⇌ Coenzyme M + Coenzyme B + Methanophenazine  (system)
   Genes: WP_003949256.1
   Note: Included by getKEGGModelFromOrganism (using HMMs)

14. L-Serine:glyoxylate aminotransferase, EC 2.6.1.45
   Glyoxylate + L-Serine ⇌ Glycine + Hydroxypyruvate  (system)
   Genes: WP_003947419.1
   Note: Included by getKEGGModelFromOrganism (using HMMs)

15. 5,10-Methylenetetrahydrofolate:glycine hydroxymethyltransferase, EC 2.1.2.1
   H2O + Glycine + 5,10-Methylenetetrahydrofolate ⇌ L-Serine + Tetrahydrofolate  (system)
   Genes: WP_003950986.1
   Note: Included by getKEGGModelFromOrganism (using HMMs)

16. O-phospho-L-serine phosphohydrolase, EC 3.1.3.3
   H2O + O-Phospho-L-serine ⇌ Orthophosphate + L-Serine  (system)
   Genes: WP_003947369.1
   Note: Included by getKEGGModelFromOrganism (using HMMs)

17. 5,10-methylenetetrahydromethanopterin:glycine hydroxymethyltransferase, EC 2.1.2.1
   L-Serine + 5,6,7,8-Tetrahydromethanopterin ⇌ H2O + Glycine + 5,10-Methylenetetrahydromethanopterin  (system)
   Genes: WP_003950986.1
   Note: Included by getKEGGModelFromOrganism (using HMMs)

18. D-Glycerate:NAD+ 2-oxidoreductase, EC 1.1.1.26, 1.1.1.29, 1.1.1.81
   NAD+ + D-Glycerate ⇌ NADH + H+ + Hydroxypyruvate  (system)
   Genes: WP_015507442.1 or WP_003950618.1
   Note: Included by getKEGGModelFromOrganism (using HMMs)

19. (S)-malate:NAD+ oxidoreductase, EC 1.1.1.37, 1.1.1.299
   NAD+ + (S)-Malate ⇌ NADH + Oxaloacetate + H+  (system)
   Genes: WP_003948493.1
   Note: Included by getKEGGModelFromOrganism (using HMMs)

20. phosphate:oxaloacetate carboxy-lyase (adding phosphate;phosphoenolpyruvate-forming);, EC 4.1.1.31
   Orthophosphate + Oxaloacetate ⇌ H2O + CO2 + Phosphoenolpyruvate  (system)
   Genes: WP_050777441.1
   Note: Included by getKEGGModelFromOrganism (using HMMs)

21. 2-phospho-D-glycerate hydro-lyase (phosphoenolpyruvate-forming), EC 4.2.1.11
   2-Phospho-D-glycerate ⇌ H2O + Phosphoenolpyruvate  (system)
   Genes: WP_031178891.1 or WP_003950127.1
   Note: Included by getKEGGModelFromOrganism (using HMMs)

22. ATP:glycerone phosphotransferase, EC 2.7.1.29
   ATP + Glycerone ⇌ ADP + Glycerone phosphate  (system)
   Genes: WP_003947698.1
   Note: Included by getKEGGModelFromOrganism (using HMMs)

23. D-fructose-1,6-bisphosphate D-glyceraldehyde-3-phosphate-lyase (glycerone-phosphate-forming), EC 4.1.2.13
   D-Fructose 1,6-bisphosphate ⇌ Glycerone phosphate + D-Glyceraldehyde 3-phosphate  (system)
   Genes: WP_003949177.1 or WP_003949939.1
   Note: Included by getKEGGModelFromOrganism (using HMMs)

24. 3-Phosphoserine:2-oxoglutarate aminotransferase, EC 2.6.1.52
   2-Oxoglutarate + O-Phospho-L-serine ⇌ L-Glutamate + 3-Phosphonooxypyruvate  (system)
   Genes: WP_003950056.1
   Note: Included by getKEGGModelFromOrganism (using HMMs)

25. L-glutamate:coenzyme F420-0 ligase (GDP-forming), EC 6.3.2.31
   L-Glutamate + GTP + Coenzyme F420-0 ⇌ Orthophosphate + GDP + Coenzyme F420-1  (system)
   Genes: WP_015507219.1
   Note: Included by getKEGGModelFromOrganism (using HMMs)

26. 3-Phospho-D-glycerate:NAD+ 2-oxidoreductase, EC 1.1.1.95
   NAD+ + 3-Phospho-D-glycerate ⇌ NADH + H+ + 3-Phosphonooxypyruvate  (system)
   Genes: WP_050777421.1 or WP_015507442.1 or WP_015507062.1
   Note: Included by getKEGGModelFromOrganism (using HMMs)

27. (2R)-3-sulfolactate:NAD+ oxidoreductase, EC 1.1.1.37, 1.1.1.337
   NAD+ + (2R)-3-Sulfolactate ⇌ NADH + H+ + 3-Sulfopyruvate  (system)
   Genes: WP_003948493.1
   Note: Included by getKEGGModelFromOrganism (using HMMs)

28. ATP:(R)-glycerate 2-phosphotransferase, EC 2.7.1.165
   ATP + D-Glycerate ⇌ ADP + 2-Phospho-D-glycerate  (system)
   Genes: WP_037630235.1 or WP_008415139.1
   Note: Included by getKEGGModelFromOrganism (using HMMs)

29. D-phosphoglycerate 2,3-phosphomutase, EC 5.4.2.11, 5.4.2.12
   2-Phospho-D-glycerate ⇌ 3-Phospho-D-glycerate  (system)
   Genes: WP_003948988.1
   Note: Included by getKEGGModelFromOrganism (using HMMs)

30. 4-hydroxyphenylpyruvate:5-amino-6-(D-ribitylamino)uracil 4-hydroxybenzyltransferase, EC 2.5.1.77
   H2O + 2 S-Adenosyl-L-methionine + 3-(4-Hydroxyphenyl)pyruvate + 5-Amino-6-(1-D-ribitylamino)uracil ⇌ Ammonia + 2 L-Methionine + Oxalate + 2 5'-Deoxyadenosine + 7,8-Didemethyl-8-hydroxy-5-deazariboflavin  (system)
   Genes: WP_003950124.1
   Note: Included by getKEGGModelFromOrganism (using HMMs)

31. (2S)-lactyl-2-diphospho-5'-guanosine:7,8-didemethyl-8-hydroxy-5-deazariboflavin lactylphosphotransferase, EC 2.7.8.28
   7,8-Didemethyl-8-hydroxy-5-deazariboflavin + (2S)-Lactyl-2-diphospho-5'-guanosine ⇌ GMP + Coenzyme F420-0  (system)
   Genes: WP_003950429.1
   Note: Included by getKEGGModelFromOrganism (using HMMs)

32. GTP:2-phospho-L-lactate guanylyltransferase, EC 2.7.7.68
   GTP + (2S)-2-Phospholactate ⇌ Diphosphate + (2S)-Lactyl-2-diphospho-5'-guanosine  (system)
   Genes: WP_015507040.1
   Note: Included by getKEGGModelFromOrganism (using HMMs)

33. S-(hydroxymethyl)glutathione formaldehyde-lyase (glutathione-forming);, EC 4.4.1.22
   Glutathione + Formaldehyde ⇌ S-(Hydroxymethyl)glutathione  (system)
   Note: Included by getKEGGModelFromOrganism (using HMMs). Spontaneous reaction

34. S-(hydroxymethyl)glutathione dehydrogenase, EC 1.1.1.284
   NAD+ + S-(Hydroxymethyl)glutathione ⇌ NADH + H+ + S-Formylglutathione  (system)
   Genes: WP_003947267.1 or WP_015508313.1
   Note: Included by getKEGGModelFromOrganism (using HMMs)

35. ATP:D-fructose-6-phosphate 1-phosphotransferase, EC 2.7.1.11
   ATP + D-Fructose 6-phosphate ⇌ ADP + D-Fructose 1,6-bisphosphate  (system)
   Genes: WP_003946794.1 or WP_003950939.1 or WP_003952325.1
   Note: Included by getKEGGModelFromOrganism (using HMMs)

36. D-Fructose-1,6-bisphosphate 1-phosphohydrolase, EC 3.1.3.11
   H2O + D-Fructose 1,6-bisphosphate ⇌ Orthophosphate + D-Fructose 6-phosphate  (system)
   Genes: WP_003948237.1
   Note: Included by getKEGGModelFromOrganism (using HMMs)

Genes: WP_003948731.1, WP_003950938.1, WP_015507662.1, WP_041826607.1, WP_086014546.1, WP_003951701.1, WP_003950937.1, WP_003948493.1, WP_050777441.1, WP_003951894.1, WP_003947913.1, WP_015508050.1, WP_003952230.1, WP_003952141.1, WP_003952226.1, WP_003948732.1, WP_003947369.1, WP_003947419.1, WP_003946883.1, WP_003951429.1, WP_015507379.1, WP_031178891.1, WP_003950127.1, WP_003946794.1, WP_003950939.1, WP_003952325.1, WP_003948237.1, WP_003950986.1, WP_003947698.1, WP_003949177.1, WP_003949939.1, WP_003948694.1, WP_003948695.1, WP_015507442.1, WP_003950618.1, WP_050777421.1, WP_015507062.1, WP_003948988.1, WP_003950056.1, WP_010640940.1, WP_003947228.1, WP_003949256.1, WP_003947267.1, WP_015508313.1, WP_037630235.1, WP_008415139.1, WP_003950124.1, WP_015507040.1, WP_003950429.1, WP_015507219.1

Subsystem: Methane metabolism